Achromobacter xylosoxidans GCA_001299235.1 (cristalzucsd/Achromobacter_xylosoxidans): Cofactor and Prosthetic Group Biosynthesis (part 2 of 2)
Organism: Achromobacter xylosoxidans
189 reactions and 153 genes.
The model file names no subsystems; reactions are grouped by the subsystem or pathway that their identifiers have in BiGG, VMH, KEGG or MetaCyc, so a group may be only a fragment of its pathway.

94. Pyridoxine 5'-phosphate oxidase (PDX5POi), EC 1.4.3.5
   O2 + Pyridoxine 5'-phosphate → Pyridoxal 5'-phosphate + Hydrogen peroxide  (cytoplasm)
   Genes: G_CUJ29909__46__1 [CUJ29909.1]

95. GTP cyclohydrolase II (25drapp) (GTPCII2), EC 3.5.4.25
   3 H2O + GTP → 2 H+ + Diphosphate + Formate + 2,5-Diamino-6-(ribosylamino)-4-(3H)-pyrimidinone 5'-phosphate  (cytoplasm)
   Genes: G_CUI84925__46__1 [CUI84925.1]

96. Diaminohydroxyphosphoribosylaminopryrimidine deaminase (25drapp) (DHPPDA2), EC 3.5.4.26
   H+ + H2O + 2,5-Diamino-6-(ribosylamino)-4-(3H)-pyrimidinone 5'-phosphate → 5-Amino-6-(5'-phosphoribosylamino)uracil + Ammonium  (cytoplasm)
   Genes: G_CUJ53520__46__1 [CUJ53520.1]

97. 5-amino-6-(5-phosphoribosylamino)uracil reductase (APRAUR), EC 1.1.1.193
   H+ + 5-Amino-6-(5'-phosphoribosylamino)uracil + Nicotinamide adenine dinucleotide phosphate - reduced → Nicotinamide adenine dinucleotide phosphate + 5-Amino-6-(5'-phosphoribitylamino)uracil  (cytoplasm)
   Genes: G_CUJ53520__46__1 [CUJ53520.1]

98. Pyrimidine phosphatase (PMDPHT), EC 3.1.3.104, 3.1.3.-
   H2O + 5-Amino-6-(5'-phosphoribitylamino)uracil → Phosphate + 4-(1-D-Ribitylamino)-5-aminouracil  (cytoplasm)

99. 4-amino-4-deoxychorismate synthase (ADCS), EC 2.6.1.85
   Chorismate + L-Glutamine → L-Glutamate + 4-amino-4-deoxychorismate  (cytoplasm)
   Genes: G_CUJ64362__46__1 [CUJ64362.1] and (G_CUJ29409__46__1 [CUJ29409.1] or G_CUJ29409__46__1 [CUJ29409.1])

100. 4-aminobenzoate synthase (ADCL), EC 4.1.3.38
   4-amino-4-deoxychorismate → H+ + Pyruvate + 4-Aminobenzoate  (cytoplasm)
   Genes: G_CUJ29429__46__1 [CUJ29429.1]

101. Dihydropteroate synthase (DHPS2), EC 2.5.1.15
   6-hydroxymethyl-dihydropterin pyrophosphate + 4-Aminobenzoate → Diphosphate + Dihydropteroate  (cytoplasm)
   Genes: G_CUI98481__46__1 [CUI98481.1]

102. Dihydrofolate synthase (DHFS), EC 6.3.2.12, 6.3.2.17
   ATP + L-Glutamate + Dihydropteroate → H+ + ADP + Phosphate + 7,8-Dihydrofolate  (cytoplasm)

103. Dihydrofolate reductase (DHFR), EC 1.5.1.3
   H+ + Nicotinamide adenine dinucleotide phosphate - reduced + 7,8-Dihydrofolate ⇌ 5,6,7,8-Tetrahydrofolate + Nicotinamide adenine dinucleotide phosphate  (cytoplasm)
   Genes: G_CUI83168__46__1 [CUI83168.1]

104. P-aminobenzoyl-glutamate hydrolase (4ABZGLUH)
   H2O + 4-aminobenzoyl-glutamate ⇌ L-Glutamate + 4-Aminobenzoate  (cytoplasm)
   Genes: G_CUJ49255__46__1 [CUJ49255.1]

105. Glutamyl-tRNA synthetase (GLUTRS), EC 6.1.1.17, 6.1.1.24
   ATP + L-Glutamate + TRNA (Glu) → L-Glutamyl-tRNA(Glu) + Diphosphate + AMP  (cytoplasm)
   Genes: G_CUJ53046__46__1 [CUJ53046.1]

106. Glutamyl-tRNA reductase (GLUTRR), EC 1.2.1.70
   H+ + L-Glutamyl-tRNA(Glu) + Nicotinamide adenine dinucleotide phosphate - reduced → L-Glutamate 1-semialdehyde + Nicotinamide adenine dinucleotide phosphate + TRNA (Glu)  (cytoplasm)

107. Glutamate-1-semialdehyde aminotransferase (G1SAT), EC 5.4.3.8
   L-Glutamate 1-semialdehyde ⇌ 5-Amino-4-oxopentanoate  (cytoplasm)
   Genes: G_CUJ76040__46__1 [CUJ76040.1]

108. Porphobilinogen synthase (PPBNGS), EC 4.2.1.24
   2 5-Amino-4-oxopentanoate → H+ + 2 H2O + Porphobilinogen  (cytoplasm)
   Genes: G_CUJ14129__46__1 [CUJ14129.1]

109. Hydroxymethylbilane synthase (HMBS), EC 2.5.1.61, 4.3.1.8
   H2O + 4 Porphobilinogen → 4 Ammonium + Hydroxymethylbilane  (cytoplasm)
   Genes: G_CUJ35605__46__1 [CUJ35605.1]

110. Uroporphyrinogen-III synthase (UPP3S), EC 4.2.1.75
   Hydroxymethylbilane → Uroporphyrinogen III + H2O  (cytoplasm)
   Genes: G_CUJ35628__46__1 [CUJ35628.1]

111. Uroporphyrinogen decarboxylase (uroporphyrinogen III) (UPPDC1), EC 4.1.1.37
   4 H+ + Uroporphyrinogen III → Coproporphyrinogen III + 4 CO2  (cytoplasm)
   Genes: G_CUJ63819__46__1 [CUJ63819.1]

112. Oxygen Independent coproporphyrinogen-III oxidase (CPPPGO2), EC 1.3.98.3, 1.3.99.22
   2 S-Adenosyl-L-methionine + Coproporphyrinogen III → 2 L-Methionine + 2 5'-Deoxyadenosine + Protoporphyrinogen IX + 2 CO2  (cytoplasm)
   Genes: G_CUJ40652__46__1 [CUJ40652.1]

113. Protoporphyrinogen oxidase (aerobic) (PPPGO), EC 1.3.3.4
   1.5 O2 + Protoporphyrinogen IX → Protoporphyrin + 3 H2O  (cytoplasm)
   Genes: G_CUI38233__46__1 [CUI38233.1]

114. Protoporphyrinogen oxidase (anaerobic) (PPPGO3), EC 1.3.3.4
   3 Fumarate + Protoporphyrinogen IX → Protoporphyrin + 3 Succinate  (cytoplasm)

115. Coproporphyrinogen oxidase (O2 required) (CPPPGO), EC 1.3.3.3
   2 H+ + O2 + Coproporphyrinogen III → 2 H2O + Protoporphyrinogen IX + 2 CO2  (cytoplasm)
   Genes: G_CUJ67854__46__1 [CUJ67854.1]

116. Uroporphyrinogen methyltransferase (UPP3MT), EC 2.1.1.107
   2 S-Adenosyl-L-methionine + Uroporphyrinogen III → H+ + Dihydrosirohydrochlorin + 2 S-Adenosyl-L-homocysteine  (cytoplasm)
   Genes: G_CUI94810__46__1 [CUI94810.1] or G_CUJ35644__46__1 [CUJ35644.1]

117. Sirohydrochlorin dehydrogenase (NAD) (SHCHD2), EC 1.3.1.76
   Nicotinamide adenine dinucleotide + Dihydrosirohydrochlorin → H+ + Sirohydrochlorin + Nicotinamide adenine dinucleotide - reduced  (cytoplasm)
   Genes: G_CUI94810__46__1 [CUI94810.1]

118. O-Phospho-4-hydroxy-L-threonine:2-oxoglutarate aminotransferase (OHPBAT), EC 2.6.1.52
   2-Oxo-3-hydroxy-4-phosphobutanoate + L-Glutamate ⇌ 2-Oxoglutarate + O-Phospho-4-hydroxy-L-threonine  (cytoplasm)
   Genes: G_CUJ50577__46__1 [CUJ50577.1]

119. Gamma-glutamylcysteine synthetase (GLUCYS), EC 6.3.2.2
   L-Cysteine + ATP + L-Glutamate → H+ + ADP + Phosphate + Gamma-L-Glutamyl-L-cysteine  (cytoplasm)
   Genes: G_CUJ62886__46__1 [CUJ62886.1]

120. Glutathione synthetase (GTHS), EC 6.3.2.3
   ATP + Glycine + Gamma-L-Glutamyl-L-cysteine → H+ + Reduced glutathione + ADP + Phosphate  (cytoplasm)
   Genes: G_CUJ40763__46__1 [CUJ40763.1]

121. FAD reductase (FADRx), EC 1.5.1.37, 1.5.1.36, 1.5.1.45
   H+ + Nicotinamide adenine dinucleotide - reduced + Flavin adenine dinucleotide oxidized → Flavin adenine dinucleotide reduced + Nicotinamide adenine dinucleotide  (cytoplasm)
   Genes: G_CUJ68409__46__1 [CUJ68409.1]

122. GTP diphosphokinase (GTPDPK), EC 2.7.6.5
   ATP + GTP → H+ + Guanosine 3'-diphosphate 5'-triphosphate + AMP  (cytoplasm)
   Genes: G_CUJ73067__46__1 [CUJ73067.1]

123. Guanosine-5'-triphosphate,3'-diphosphate diphosphatase (GTPDPDP), EC 3.6.1.40, 3.6.1.11
   Guanosine 3'-diphosphate 5'-triphosphate + H2O → H+ + Phosphate + Guanosine 3',5'-bis(diphosphate)  (cytoplasm)
   Genes: G_CUI98563__46__1 [CUI98563.1] or G_CUI98563__46__1 [CUI98563.1]

124. Guanosine-3',5'-bis(diphosphate) 3'-diphosphatase (PPGPPDP), EC 3.1.7.2
   H2O + Guanosine 3',5'-bis(diphosphate) → GDP + Diphosphate  (cytoplasm)
   Genes: G_CUI69081__46__1 [CUI69081.1]

125. Guanosine 3'-diphosphate 5'-triphosphate 3'-diphosphatase (GDPTPDP), EC 3.1.7.2
   Guanosine 3'-diphosphate 5'-triphosphate + H2O → Diphosphate + GTP  (cytoplasm)
   Genes: G_CUI69081__46__1 [CUI69081.1]

126. Acyl-carrier protein synthase (ACPS1), EC 2.7.8.7
   Apoprotein + Coenzyme A → H+ + Adenosine 3',5'-bisphosphate + Acyl carrier protein  (cytoplasm)
   Genes: G_CUJ70358__46__1 [CUJ70358.1]

127. Aspartate 1-decarboxylase (ASP1DC), EC 4.1.1.15, 4.1.1.11
   H+ + L-Aspartate → Beta-Alanine + CO2  (cytoplasm)
   Genes: G_CUJ68388__46__1 [CUJ68388.1]

128. Pantothenate synthase (PANTS), EC 6.3.2.1
   Beta-Alanine + ATP + (R)-Pantoate → H+ + (R)-Pantothenate + Diphosphate + AMP  (cytoplasm)
   Genes: G_CUJ71610__46__1 [CUJ71610.1]

129. Pantothenate kinase (PNTK), EC 2.7.1.33
   (R)-Pantothenate + ATP → H+ + ADP + D-4'-Phosphopantothenate  (cytoplasm)
   Genes: G_CUJ15786__46__1 [CUJ15786.1]

130. Phosphopantothenate-cysteine ligase (PPNCL2), EC 6.3.2.5
   CTP + L-Cysteine + D-4'-Phosphopantothenate → H+ + Diphosphate + CMP + N-((R)-4-Phosphopantothenoyl)-L-cysteine  (cytoplasm)
   Genes: G_CUI40615__46__1 [CUI40615.1]

131. Phosphopantothenoylcysteine decarboxylase (PPCDC), EC 4.1.1.36
   H+ + N-((R)-4-Phosphopantothenoyl)-L-cysteine → Pantetheine 4'-phosphate + CO2  (cytoplasm)
   Genes: G_CUI40615__46__1 [CUI40615.1]

132. Pantetheine-phosphate adenylyltransferase (PTPATi), EC 2.7.7.3
   H+ + Pantetheine 4'-phosphate + ATP → Diphosphate + Dephospho-CoA  (cytoplasm)
   Genes: G_CUI84681__46__1 [CUI84681.1]

133. Dephospho-CoA kinase (DPCOAK), EC 2.7.1.24
   ATP + Dephospho-CoA → H+ + ADP + Coenzyme A  (cytoplasm)
   Genes: G_CUJ71563__46__1 [CUJ71563.1]

134. NAD synthase (nh3) (NADS1), EC 6.3.5.1, 6.3.1.5
   Ammonium + ATP + Deamino-NAD+ → H+ + Nicotinamide adenine dinucleotide + Diphosphate + AMP  (cytoplasm)
   Genes: G_CUJ58074__46__1 [CUJ58074.1]

135. Adenosyl cobinamide kinase (ADOCBIK), EC 2.7.1.156
   ATP + Adenosyl cobinamide → H+ + ADP + Adenosyl cobinamide phosphate  (cytoplasm)
   Genes: G_CUJ14415__46__1 [CUJ14415.1]

136. 1-Deoxy-D-xylulose kinase (DXYLK), EC 2.7.1
   1-deoxy-D-xylulose + ATP → H+ + ADP + 1-deoxy-D-xylulose 5-phosphate  (cytoplasm)
   Genes: G_CUJ71667__46__1 [CUJ71667.1]

137. Thiamine kinase (TMK), EC 2.7.1.89
   ATP + Thiamin → H+ + ADP + Thiamin monophosphate  (cytoplasm)
   Genes: G_CUJ76027__46__1 [CUJ76027.1] or G_CUJ17684__46__1 [CUJ17684.1]

138. GTP cyclohydrolase I (GTPCI), EC 3.5.4.16
   H2O + GTP → H+ + 2-Amino-4-hydroxy-6-(erythro-1,2,3-trihydroxypropyl)dihydropteridine triphosphate + Formate  (cytoplasm)
   Genes: G_CUJ74708__46__1 [CUJ74708.1] or G_CUJ74708__46__1 [CUJ74708.1] or G_CUI57953__46__1 [CUI57953.1]

139. Dihydroneopterin triphosphate pyrophosphatase (DNTPPA), EC 3.6.1.67
   H2O + 2-Amino-4-hydroxy-6-(erythro-1,2,3-trihydroxypropyl)dihydropteridine triphosphate → H+ + Dihydroneopterin monophosphate + Diphosphate  (cytoplasm)
   Genes: G_CUJ71360__46__1 [CUJ71360.1]

140. Dihydroneopterin monophosphate dephosphorylase (DNMPPA), EC 3.6.1.-
   Dihydroneopterin monophosphate + H2O → Phosphate + Dihydroneopterin  (cytoplasm)

141. Dihydroneopterin epimerase (DHNPTE)
   Dihydroneopterin ⇌ Dihydromonapterin  (cytoplasm)
   Genes: G_CUJ64195__46__1 [CUJ64195.1]

142. Dihydroneopterin aldolase reversible (DHNPA2r), EC 4.1.2.25
   Dihydroneopterin ⇌ 6-hydroxymethyl dihydropterin + Glycolaldehyde  (cytoplasm)
   Genes: G_CUJ64195__46__1 [CUJ64195.1]

143. 6-hydroxymethyl-dihydropterin pyrophosphokinase (HPPK2), EC 2.7.6.3
   ATP + 6-hydroxymethyl dihydropterin → H+ + 6-hydroxymethyl-dihydropterin pyrophosphate + AMP  (cytoplasm)
   Genes: G_CUJ30652__46__1 [CUJ30652.1]

144. 6-carboxy-5,6,7,8-tetrahydropterin synthase (CPH4S), EC 4.1.2.50
   H2O + 2-Amino-4-hydroxy-6-(erythro-1,2,3-trihydroxypropyl)dihydropteridine triphosphate → H+ + Inorganic triphosphate + 6-carboxy-5,6,7,8-tetrahydropterin + Acetaldehyde  (cytoplasm)
   Genes: G_CUI57239__46__1 [CUI57239.1]

145. GDP diphosphokinase (GDPDPK), EC 2.7.6.5
   ATP + GDP → H+ + Guanosine 3',5'-bis(diphosphate) + AMP  (cytoplasm)
   Genes: G_CUJ73067__46__1 [CUJ73067.1]

146. NADP phosphatase (NADPPPS), EC 3.1.3.2, 3.1.3.-, 3.1.3.1
   Nicotinamide adenine dinucleotide phosphate + H2O → Nicotinamide adenine dinucleotide + Phosphate  (cytoplasm)
   Genes: G_CUI26510__46__1 [CUI26510.1]

147. Erythrose 4-phosphate dehydrogenase (E4PD), EC 1.2.1.72
   Nicotinamide adenine dinucleotide + D-Erythrose 4-phosphate + H2O ⇌ 2 H+ + Nicotinamide adenine dinucleotide - reduced + 4-Phospho-D-erythronate  (cytoplasm)
   Genes: G_CUI95264__46__1 [CUI95264.1]

148. Erythronate 4-phosphate (4per) dehydrogenase (PERD), EC 1.1.1.290
   Nicotinamide adenine dinucleotide + 4-Phospho-D-erythronate ⇌ H+ + 2-Oxo-3-hydroxy-4-phosphobutanoate + Nicotinamide adenine dinucleotide - reduced  (cytoplasm)
   Genes: G_CUJ11330__46__1 [CUJ11330.1] or G_CUJ64223__46__1 [CUJ64223.1] or G_CUJ62764__46__1 [CUJ62764.1] or G_CUJ62486__46__1 [CUJ62486.1] or G_CUJ55314__46__1 [CUJ55314.1] or G_CUJ75538__46__1 [CUJ75538.1] or G_CUI65891__46__1 [CUI65891.1] or G_CUI50322__46__1 [CUI50322.1] or G_CUI38722__46__1 [CUI38722.1] or G_CUI36041__46__1 [CUI36041.1]

149. FAD reductase (FADRx2), EC 1.5.1.45, 1.5.1.30
   H+ + Nicotinamide adenine dinucleotide phosphate - reduced + Flavin adenine dinucleotide oxidized → Flavin adenine dinucleotide reduced + Nicotinamide adenine dinucleotide phosphate  (cytoplasm)
   Genes: G_CUI96894__46__1 [CUI96894.1]

150. S-adenosylmethione:2-demthylmenaquinole methyltransferase (menaquinone 8) (AMMQLT8), EC 2.1.1.163
   S-Adenosyl-L-methionine + 2-Demethylmenaquinol 8 → H+ + S-Adenosyl-L-homocysteine + Menaquinol 8  (cytoplasm)
   Genes: G_CUJ72294__46__1 [CUJ72294.1]

151. 7-cyano-7-carbaguanine synthase (CCGS), EC 6.3.4.20
   Ammonium + ATP + 7-deaza-7-carboxyguanine → 7-cyano-7-carbaguanine + H+ + ADP + Phosphate + H2O  (cytoplasm)
   Genes: G_CUJ22609__46__1 [CUJ22609.1]

152. 7-cyano-7-deazaguanine reductase (CDGR), EC 1.7.1.13
   7-cyano-7-carbaguanine + 3 H+ + 2 Nicotinamide adenine dinucleotide phosphate - reduced → 7-aminomethyl-7-deazaguanine + 2 Nicotinamide adenine dinucleotide phosphate  (cytoplasm)
   Genes: G_CUJ70472__46__1 [CUJ70472.1]

153. SUF [4Fe-4S] Transfer (S4FE4ST)
   4 H+ + SufBCD with bound [4Fe-4S] cluster → SufBCD scaffold complex + [4Fe-4S] iron-sulfur cluster  (cytoplasm)
   Genes: G_CUI44321__46__1 [CUI44321.1]

154. Lipoyl(octanoyl) transferase (LIPOCT)
   H+ + Octanoyl-ACP (n-C8:0ACP) → Octanoate (protein bound) + Acyl carrier protein  (cytoplasm)
   Genes: G_CUJ15971__46__1 [CUJ15971.1]

155. Lipoate-ATP adenylate transferase (LIPATPT), EC 6.3.1.20, 2.7.7.63
   ATP + Lipoate → Diphosphate + Lipoyl-AMP  (cytoplasm)
   Genes: G_CUI72876__46__1 [CUI72876.1]

156. 1,4-dihydroxy-2-napthoyl-CoA synthase (DHNCOAS)
   H+ + O-Succinylbenzoyl-CoA → H2O + 1,4-dihydroxy-2-napthoyl-CoA  (cytoplasm)
   Genes: G_CUJ75661__46__1 [CUJ75661.1]

157. 1,4-dihydroxy-2-napthoyl-CoA thioesterase (DHNCOAT)
   H2O + 1,4-dihydroxy-2-napthoyl-CoA → H+ + 1,4-Dihydroxy-2-naphthoate + Coenzyme A  (cytoplasm)
   Genes: G_CUJ55197__46__1 [CUJ55197.1]

158. Tyrosine lyase (TYRL), EC 4.1.99.19
   L-Tyrosine + S-Adenosyl-L-methionine + Nicotinamide adenine dinucleotide phosphate - reduced → H+ + P-Cresol + L-Methionine + 5'-Deoxyadenosine + Nicotinamide adenine dinucleotide phosphate + Dehydroglycine  (cytoplasm)
   Genes: G_CUJ72176__46__1 [CUJ72176.1]

159. 4-Hydroxy-L-threonine kinase (4HTHRK), EC 2.7.1
   ATP + 4-Hydroxy-L-threonine → H+ + ADP + O-Phospho-4-hydroxy-L-threonine  (cytoplasm)

160. 4-amino-2-methyl-5-phosphomethylpyrimidine synthetase (AMPMS2)
   Nicotinamide adenine dinucleotide + 5-amino-1-(5-phospho-D-ribosyl)imidazole + H2O → 3 H+ + 4-Amino-2-methyl-5-phosphomethylpyrimidine + Nicotinamide adenine dinucleotide - reduced + 2 Formate  (cytoplasm)
   Genes: G_CUJ20748__46__1 [CUJ20748.1]

161. 3-methyl-2-oxobutanoate hydroxymethyltransferase (MOHMT), EC 2.1.2.11
   3-Methyl-2-oxobutanoate + 5,10-Methylenetetrahydrofolate + H2O → 5,6,7,8-Tetrahydrofolate + 2-Dehydropantoate  (cytoplasm)
   Genes: G_CUJ05334__46__1 [CUJ05334.1]

162. 2-dehydropantoate 2-reductase (DPR), EC 1.1.1.169
   H+ + 2-Dehydropantoate + Nicotinamide adenine dinucleotide phosphate - reduced → Nicotinamide adenine dinucleotide phosphate + (R)-Pantoate  (cytoplasm)
   Genes: G_CUJ10682__46__1 [CUJ10682.1]

163. Chorismate pyruvate lyase (CHRPL), EC 4.1.3.40
   Chorismate → 4-Hydroxybenzoate + Pyruvate  (cytoplasm)
   Genes: G_CUJ58566__46__1 [CUJ58566.1]

164. Biotin sulfoxide reductase (BSORy), EC 1.-.-.-
   H+ + Nicotinamide adenine dinucleotide phosphate - reduced + D-biotin d-sulfoxide → Nicotinamide adenine dinucleotide phosphate + H2O + Biotin  (cytoplasm)
   Genes: G_CUI88355__46__1 [CUI88355.1]

165. Malonyl-CoA methyltransferase (MALCOAMT)
   S-Adenosyl-L-methionine + Malonyl CoA → Malonyl-CoA methyl ester + S-Adenosyl-L-homocysteine  (cytoplasm)
   Genes: G_CUJ70545__46__1 [CUJ70545.1]

166. 3-Oxo-glutaryl-[ACP] methyl ester synthase (OGMEACPS)
   H+ + Malonyl-CoA methyl ester + Malonyl-[acyl-carrier protein] → 3-Oxo-glutaryl-[acyl-carrier protein] methyl ester + Coenzyme A + CO2  (cytoplasm)
   Genes: G_CUJ72853__46__1 [CUJ72853.1]

167. 3-Oxo-glutaryl-[ACP] methyl ester reductase (OGMEACPR)
   H+ + 3-Oxo-glutaryl-[acyl-carrier protein] methyl ester + Nicotinamide adenine dinucleotide phosphate - reduced → 3-Hydroxyglutaryl-[acyl-carrier protein] methyl ester + Nicotinamide adenine dinucleotide phosphate  (cytoplasm)
   Genes: G_CUJ72818__46__1 [CUJ72818.1]

168. 3-Oxo-glutaryl-[ACP] methyl ester dehydratase (OGMEACPD), EC 4.2.1.59
   3-Hydroxyglutaryl-[acyl-carrier protein] methyl ester → Enoylglutaryl-[acyl-carrier protein] methyl ester + H2O  (cytoplasm)
   Genes: G_CUJ43431__46__1 [CUJ43431.1] or G_CUI73982__46__1 [CUI73982.1]

169. Enoylglutaryl-[ACP] methyl ester reductase (EGMEACPR), EC 1.3.1.10
   H+ + Enoylglutaryl-[acyl-carrier protein] methyl ester + Nicotinamide adenine dinucleotide phosphate - reduced → Glutaryl-[acyl-carrier protein] methyl ester + Nicotinamide adenine dinucleotide phosphate  (cytoplasm)
   Genes: G_CUI95346__46__1 [CUI95346.1]

170. 3-Oxo-pimeloyl-[ACP] methyl ester synthase (OPMEACPS)
   H+ + Glutaryl-[acyl-carrier protein] methyl ester + Malonyl-[acyl-carrier protein] → 3-Oxo-pimeloyl-[acyl-carrier protein] methyl ester + CO2 + Acyl carrier protein  (cytoplasm)
   Genes: G_CUJ72787__46__1 [CUJ72787.1]

171. 3-Oxo-pimeloyl-[ACP] methyl ester reductase (OPMEACPR)
   H+ + 3-Oxo-pimeloyl-[acyl-carrier protein] methyl ester + Nicotinamide adenine dinucleotide phosphate - reduced → 3-Hydroxypimeloyl-[acyl-carrier protein] methyl ester + Nicotinamide adenine dinucleotide phosphate  (cytoplasm)
   Genes: G_CUJ72818__46__1 [CUJ72818.1]

172. 3-Oxo-pimeloyl-[ACP] methyl ester dehydratase (OPMEACPD), EC 4.2.1.59
   3-Hydroxypimeloyl-[acyl-carrier protein] methyl ester → Enoylpimeloyl-[acyl-carrier protein] methyl ester + H2O  (cytoplasm)
   Genes: G_CUJ43431__46__1 [CUJ43431.1] or G_CUI73982__46__1 [CUI73982.1]

173. Enoylpimeloyl-[ACP] methyl ester reductase (EPMEACPR), EC 1.3.1.10
   H+ + Enoylpimeloyl-[acyl-carrier protein] methyl ester + Nicotinamide adenine dinucleotide phosphate - reduced → Pimeloyl-[acyl-carrier protein] methyl ester + Nicotinamide adenine dinucleotide phosphate  (cytoplasm)
   Genes: G_CUI95346__46__1 [CUI95346.1]

174. Pimeloyl-[ACP] methyl ester esterase (PMEACPE), EC 3.1.1.85
   Pimeloyl-[acyl-carrier protein] methyl ester + H2O → Pimeloyl-[acyl-carrier protein] + Methanol  (cytoplasm)
   Genes: G_CUJ70557__46__1 [CUJ70557.1]

175. 2-succinyl-6-hydroxy-2,4-cyclohexadiene 1-carboxylate synthase (SHCHCS3), EC 4.2.99.20
   2-succinyl-5-enolpyruvyl-6-hydroxy-3-cyclohexene-1-carboxylate → 2-Succinyl-6-hydroxy-2,4-cyclohexadiene-1-carboxylate + Pyruvate  (cytoplasm)
   Genes: G_CUJ37896__46__1 [CUJ37896.1]

176. O-succinylbenzoate-CoA synthase (SUCBZS), EC 4.2.1.113
   2-Succinyl-6-hydroxy-2,4-cyclohexadiene-1-carboxylate → O-Succinylbenzoate + H2O  (cytoplasm)
   Genes: G_CUI59747__46__1 [CUI59747.1]

177. NAD nucleosidase (NADN), EC 3.5.1.-, 3.2.2.5, 3.2.2.6
   Nicotinamide adenine dinucleotide + H2O → H+ + ADPribose + Nicotinamide  (cytoplasm)
   Genes: G_CUJ72001__46__1 [CUJ72001.1]

178. Nicotinamidase (NNAM), EC 3.5.1.19
   Nicotinamide + H2O → Ammonium + Nicotinate  (cytoplasm)
   Genes: G_CUJ14620__46__1 [CUJ14620.1]

179. Nicotinic acid mononucleotide pyrophosphorylase (NAMNPP), EC 6.3.4.21
   ATP + H2O + 5-Phospho-alpha-D-ribose 1-diphosphate + Nicotinate → ADP + Phosphate + Diphosphate + Nicotinate D-ribonucleotide  (cytoplasm)
   Genes: G_CUJ73104__46__1 [CUJ73104.1]

180. Hydroxyethylthiazole kinase (HETZK), EC 2.7.1.50
   ATP + 4-Methyl-5-(2-hydroxyethyl)-thiazole → H+ + ADP + 4-Methyl-5-(2-phosphoethyl)-thiazole  (cytoplasm)
   Genes: G_CUI45359__46__1 [CUI45359.1]

181. L-aspartate oxidase (ASPO6), EC 1.4.3.16
   L-Aspartate + O2 → H+ + Hydrogen peroxide + Iminoaspartate  (cytoplasm)
   Genes: G_CUJ05491__46__1 [CUJ05491.1] or G_CUJ05491__46__1 [CUJ05491.1]

182. Quinolinate synthase (QULNS), EC 2.5.1.72
   Dihydroxyacetone phosphate + Iminoaspartate → Quinolinate + Phosphate + 2 H2O  (cytoplasm)
   Genes: G_CUJ05467__46__1 [CUJ05467.1]

183. Nicotinate-nucleotide diphosphorylase (carboxylating) (NNDPR), EC 2.4.2.19
   2 H+ + Quinolinate + 5-Phospho-alpha-D-ribose 1-diphosphate → Diphosphate + Nicotinate D-ribonucleotide + CO2  (cytoplasm)
   Genes: G_CUJ54403__46__1 [CUJ54403.1]

184. L-aspartate oxidase (ASPO5), EC 1.5.99
   L-Aspartate + Fumarate → H+ + Iminoaspartate + Succinate  (cytoplasm)
   Genes: G_CUJ05491__46__1 [CUJ05491.1] or G_CUJ05491__46__1 [CUJ05491.1]

185. L-aspartate oxidase (ASPO3)
   L-Aspartate + Ubiquinone-8 → H+ + Ubiquinol-8 + Iminoaspartate  (cytoplasm)
   Genes: G_CUJ05491__46__1 [CUJ05491.1] or G_CUJ05491__46__1 [CUJ05491.1]

186. Cyclic pyranopterin monophosphate synthase (CPMPS), EC 4.1.99.18
   H2O + GTP → Cyclic pyranopterin monophosphate + Diphosphate  (cytoplasm)
   Genes: G_CUI59089__46__1 [CUI59089.1] and G_CUI93909__46__1 [CUI93909.1]

187. Glutathione hydralase (periplasmic) (GTHRDHpp), EC 3.4.19.13
   H2O + Reduced glutathione → Cys Gly + L-Glutamate  (periplasm)
   Genes: G_CUJ30288__46__1 [CUJ30288.1]

188. (L-seryl)adenylate synthase (SERASr)
   H+ + L-Serine + ATP ⇌ Diphosphate + L-seryl-AMP  (cytoplasm)
   Genes: G_CUI33575__46__1 [CUI33575.1]

189. Biotin sulfoxide reductase (BSORx)
   H+ + Nicotinamide adenine dinucleotide - reduced + D-biotin d-sulfoxide → Nicotinamide adenine dinucleotide + H2O + Biotin  (cytoplasm)
   Genes: G_CUJ56210__46__1 [CUJ56210.1]